Histidine metabolism in Streptococcus mutans UA159
Subsystem of EMBL GEMs Streptococcus mutans UA159, a genome-scale metabolic model of Streptococcus mutans UA159. It holds 10 reactions and 11 genes.
The model file names no subsystems; reactions are grouped by the subsystem or pathway that their identifiers have in BiGG, VMH, KEGG or MetaCyc, so a group may be only a fragment of its pathway.

reaction | equation | compartment | EC | gene rule | PMID
Phosphoribosylpyrophosphate synthetase | ATP + Alpha-D-Ribose 5-phosphate ⇌ AMP + H+ + 5-Phospho-alpha-D-ribose 1-diphosphate | cytosol | 2.7.6.1 | NP_720506.1 | -
ATP phosphoribosyltransferase | ATP + 5-Phospho-alpha-D-ribose 1-diphosphate → Diphosphate + 1-(5-Phosphoribosyl)-ATP | cytosol | 2.4.2.17 | NP_721647.1 | -
Phosphoribosyl-ATP pyrophosphatase | H2O + 1-(5-Phosphoribosyl)-ATP → H+ + Diphosphate + 1-(5-Phosphoribosyl)-AMP | cytosol | 3.6.1.31 | NP_721637.1 | -
Phosphoribosyl-AMP cyclohydrolase | H2O + 1-(5-Phosphoribosyl)-AMP → 1-(5-Phosphoribosyl)-5-[(5-phosphoribosylamino)methylideneamino]imidazole-4-carboxamide | cytosol | 3.5.4.19 | NP_721639.1 | -
1-(5-phosphoribosyl)-5-[(5-phosphoribosylamino)methylideneamino)imidazole-4-carboxamide isomerase | 1-(5-Phosphoribosyl)-5-[(5-phosphoribosylamino)methylideneamino]imidazole-4-carboxamide ⇌ 5-[(5-phospho-1-deoxyribulos-1-ylamino)methylideneamino]-1-(5-phosphoribosyl)imidazole-4-carboxamide | cytosol | 5.3.1.16 | NP_721641.1 | -
Imidazole-glycerol-3-phosphate synthase | L-Glutamine + 5-[(5-phospho-1-deoxyribulos-1-ylamino)methylideneamino]-1-(5-phosphoribosyl)imidazole-4-carboxamide → 5-Amino-1-(5-Phospho-D-ribosyl)imidazole-4-carboxamide + D-erythro-1-(Imidazol-4-yl)glycerol 3-phosphate + L-Glutamate + H+ | cytosol | 4.1.3.- | NP_721640.1 or (NP_721640.1 and NP_721642.1) | -
Imidazoleglycerol-phosphate dehydratase | D-erythro-1-(Imidazol-4-yl)glycerol 3-phosphate → H2O + 3-(Imidazol-4-yl)-2-oxopropyl phosphate | cytosol | 4.2.1.19 | NP_721644.1 | -
Histidinol-phosphate transaminase | L-Glutamate + 3-(Imidazol-4-yl)-2-oxopropyl phosphate → 2-Oxoglutarate + L-Histidinol phosphate | cytosol | 2.6.1.9 | NP_721649.1 | -
Histidinol-phosphatase | H2O + L-Histidinol phosphate → L-Histidinol + Phosphate | cytosol | 3.1.3.15 | NP_721834.1 | -
Histidinol dehydrogenase | H2O + L-Histidinol + 2 NAD+ → 3 H+ + L-Histidine + 2 NADH | cytosol | 1.1.1.23 | NP_721646.1 | -

Genes: NP_721647.1, NP_721646.1, NP_721834.1, NP_721649.1, NP_721640.1, NP_721642.1, NP_721644.1, NP_721639.1, NP_721637.1, NP_721641.1, NP_720506.1